De Novo Triacylglycerol Biosynthesis TG(22:1(13Z)/16:0/20:3(8Z,11Z,14Z)) (PW144215)

Organism: Mus musculus
Category: Metabolic
Propagated by homology from PW037736

Description
A triglyceride (TG, triacylglycerol, TAG, or triacylglyceride) is an ester derived from glycerol and three fatty acids. Triglycerides are the main constituents of body fat in humans and other animals, as well as vegetable fat. They are also present in the blood to enable the bidirectional transference of adipose fat and blood glucose from the liver, and are a major component of human skin oils. (Wikipedia) De novo biosynthesis of triglycerides is also known as the phosphatidic acid pathway, and it is mainly associated with the liver and adipose tissue. All membrane-localized enzymes are coloured dark green in the image. First, dihydroxyacetone phosphate (or glycerone phosphate) from glycolysis is used by the cytosolic enzyme glycerol-3-phosphate dehydrogenase [NAD(+)] to synthesize sn-glycerol 3-phosphate. Second, the mitochondrial outer membrane enzyme glycerol-3-phosphate acyltransferase esterifies an acyl-group to the sn-1 position of sn-glycerol 3-phosphate to form 1-acyl-sn-glycerol 3-phosphate (lysophosphatidic acid or LPA). The next three steps are localized to the endoplasmic reticulum membrane. The enzyme 1-acyl-sn-glycerol-3-phosphate acyltransferase converts LPA into phosphatidic acid (1,2-diacyl-sn-glycerol 3-phosphate) by esterifying an acyl-group to the sn-2 position of the glycerol backbone. Next, magnesium-dependent phosphatidate phosphatase catalyzes the conversion of phosphatidic acid into diacylglycerol. Last, the enzyme diacylglycerol O-acyltransferase synthesizes triacylglycerol from diacylglycerol and a fatty acyl-CoA.

Reactions among these elements
1. PA(22:1(13Z)/16:0) + Water => DG(22:1(13Z)/16:0/0:0) + Phosphate; enzyme: Phosphatidate phosphatase
2. DG(22:1(13Z)/16:0/0:0) + Dihomo-γ-Linolenoyl-CoA => TG(22:1(13Z)/16:0/20:3(8Z,11Z,14Z)) + Coenzyme A; enzyme: Diacylglycerol O-acyltransferase
3. Dihydroxyacetone phosphate + NADH => Glycerol 3-phosphate + NAD; enzyme: Glycerol-3-phosphate dehydrogenase [NAD(+)], cytoplasmic (Gpd1)
4. Erucoyl-CoA + Glycerol 3-phosphate => Coenzyme A + LysoPA(22:1(13Z)/0:0); enzyme: Glycerol-3-phosphate acyltransferase (Gpam)

Proteins
Glycerol-3-phosphate dehydrogenase [NAD(+)], cytoplasmic (Gpd1, P13707); Glycerol-3-phosphate dehydrogenase [NAD(+)], cytoplasmic (Gpd1, Q5DTS5); Glycerol-3-phosphate acyltransferase; 1-acyl-sn-glycerol-3-phosphate acyltransferase

Genes in the diagram
Gpam, Agpat1, Lpin1, Dgat1

Metabolites
Coenzyme A; DG(22:1(13Z)/16:0/0:0); Dihomo-γ-Linolenoyl-CoA; Dihydroxyacetone phosphate; Erucoyl-CoA; Glycerol 3-phosphate; Hydrogen Ion; LysoPA(22:1(13Z)/0:0); NAD; NADH; PA(22:1(13Z)/16:0); Phosphate; TG(22:1(13Z)/16:0/20:3(8Z,11Z,14Z)); Water